One subsystem of Generated by homology with MetaCyc database (JunGeng/Microbiota-D3), a genome-scale metabolic model of Limosilactobacillus vaginalis DSM 5837 = ATCC 49540: 5 reactions and 6 genes.

1. dihydroorotase;dihydrooratase, EC 3.5.2.3
   (S)-dihydroorotate + H2O ⇌ N-carbamoyl-L-aspartate + H+  (system)
   Genes: pyrC
   Rhea 24299; KEGG R01993

2. aspartate carbamoyltransferase;aspartate transcarbamylase, EC 2.1.3.2
   carbamoyl phosphate + L-aspartate ⇌ N-carbamoyl-L-aspartate + H+ + phosphate  (system)
   Genes: WP_003717437.1
   Rhea 20016; KEGG R01397

3. carbamoyl phosphate synthase;carbamoyl-phosphate synthetase;carbamoyl phosphate synthetase;glutamine-dependent carbamoyl-phosphate synthase;carbamoyl-phosphate synthase (glutamine-hydrolysing), EC 6.3.5.5
   2 ATP + L-glutamine + hydrogencarbonate + H2O → 2 ADP + carbamoyl phosphate + L-glutamate + 2 H+ + phosphate  (system)
   Genes: N4627_RS04970 or N4627_RS04975
   Rhea 18634; KEGG R00575

4. orotidine-5'-phosphate decarboxylase;orotidine 5'-phosphate decarboxylase, EC 4.1.1.23
   orotidine 5'-phosphate + H+ → CO2 + UMP  (system)
   Genes: WP_003716244.1
   Rhea 11597; KEGG R00965

5. orotate phosphoribosyltransferase, EC 2.4.2.10
   orotidine 5'-phosphate + diphosphate ⇌ orotate + 5-phospho-alpha-D-ribose 1-diphosphate  (system)
   Genes: pyrE
   Rhea 10383; KEGG R01870

Genes: pyrC, WP_003717437.1, N4627_RS04970, N4627_RS04975, WP_003716244.1, pyrE

Subsystem: UMP biosynthesis I